Phenylalanine metabolism in Bacillus amyloliquefaciens Y2
Subsystem of AGORA2 Bacillus amyloliquefaciens Y2, a genome-scale metabolic model of Bacillus amyloliquefaciens Y2, version 2.01. It holds 11 reactions and 12 genes.

reaction | equation | compartment | EC | gene rule | PMID
3-deoxy-D-arabino-heptulosonate 7-phosphate synthetase | D-Erythrose 4-phosphate + H2O + Phosphoenolpyruvate => 2-Dehydro-3-deoxy-D-arabino-heptonate 7-phosphate + phosphate | cytosol | 4.1.2.15 | MUS_RS15150 and unknown genes | -
3-dehydroquinate synthase | 2-Dehydro-3-deoxy-D-arabino-heptonate 7-phosphate => 3-Dehydroquinate + phosphate | cytosol | 4.2.3.4 | MUS_RS11840 | -
3-dehydroquinate dehydratase, irreversible | 3-Dehydroquinate => 3-Dehydroshikimate + H2O | cytosol | 4.2.1.10 | MUS_RS03920 | -
shikimate dehydrogenase | 3-Dehydroshikimate + H+ + NADPH <=> NADP+ + Shikimate | cytosol | 1.1.1.25 | MUS_RS13370 or MUS_RS03915 | -
shikimate kinase | ATP + Shikimate => ADP + H+ + Shikimate 5-phosphate | cytosol | 2.7.1.71 | MUS_RS01650 | -
3-phosphoshikimate 1-carboxyvinyltransferase | Phosphoenolpyruvate + Shikimate 5-phosphate <=> 5-O-(1-Carboxyvinyl)-3-phosphoshikimate + phosphate | cytosol | 2.5.1.19 | MUS_RS11790 | -
chorismate synthase | 5-O-(1-Carboxyvinyl)-3-phosphoshikimate => chorismate + phosphate | cytosol | 4.2.3.5 | MUS_RS11845 | -
chorismate mutase | chorismate => Prephenate | cytosol | 5.4.99.5 | MUS_RS11835 | -
L-arogenate:2-oxoglutarate aminotransferase | L-Arogenate + Oxaloacetate <=> L-aspartate + Prephenate | cytosol | 2.6.1.57 | MUS_RS04835 or MUS_RS11800 | -
prephenate dehydratase | H+ + Prephenate => CO2 + H2O + keto-phenylpyruvate | cytosol | 4.2.1.51 | MUS_RS14150 | -
Phenylalanine Transaminase | 2-Oxoglutarate + L-phenylalanine <=> L-glutamate + keto-phenylpyruvate | cytosol | 2.6.1.1, 2.6.1.42, 2.6.1.5, 2.6.1.57, 2.6.1.58, 2.6.1.9 | MUS_RS04835 or (MUS_RS11800 and MUS_RS11800) | -

Genes: MUS_RS11835, MUS_RS11845, MUS_RS15150, MUS_RS11840, MUS_RS03920, MUS_RS04835, MUS_RS11800, MUS_RS14150, MUS_RS11790, MUS_RS13370, MUS_RS03915, MUS_RS01650